Exchange and demand reactions in [Clostridium] sp. AT4 (metagenomic species pangenome msp_0066)
Subsystem of Gut microbiome atlas model msp_0066, a genome-scale metabolic model of [Clostridium] sp. AT4 (metagenomic species pangenome msp_0066). It holds 136 reactions.

Boundary reactions, boundary, both ways: Cl-; Cu2+; Mg; Ca2+; H2O; H2; Fe2+; fe3; L-Alanine; L-Arginine; L-Asparagine; L-Aspartate; L-Cysteine; L-Glutamate; L-Glutamine; L-Histidine; L-Isoleucine; L-Leucine; L-Lysine; L-Methionine; L-Phenylalanine; L-Threonine; L-Tryptophan; L-Tyrosine; L-Valine; Glycine; L-Proline; Mn2+; Co2+; Folate; H+; Zn2+; L-Serine.

Boundary reactions, boundary, enters the system: Sulfate; Phosphate; D-Glucose; Adenosine; AMP; Deoxyadenosine; Deoxycytidine; D-Ribose; Heme; HYXN; Inosine; LACT; L-Arabinose; Maltose; Niacin; Pyridoxal; Riboflavin; Sucrose; Thyminose; Uracil; Uridine; PAN; D-Fructose; D-Mannose; L-Rhamnose; beta D-Galactose; Starch; Melibiose; N2.

Boundary reactions, boundary, leaves the system: NH3; Biomass; Butyrate; D-Lactate; Ethanol; Formate; L-Lactate; Propionate; CO2; Acetate; Succinate; (S,S)-2,3-Butanediol; H2S; Acetaldehyde; Choline; Acetoacetate; Formaldehyde; Fumarate; Isovaleric acid.

Boundary reactions, boundary, closed by default: Nitrite; O2; Amylotriose; BIOT; Cytidine; Cytosine; D-Alanine; Deoxyguanosine; Deoxyinosine; Deoxyuridine; Glycerol; GSH; Guanine; Homocysteine; L-Inositol; Ornithine; PPi; XAN; 5'-Deoxyadenosine; BET; Calomide; Cbl; Citrate; Cys-Gly; Dulcose; Glycolaldehyde; Maltohexaose; Methanol; N-Acetyl-D-glucosamine; PM; Putrescine; Salicin; Sorbitol; Spermidine; Thiamin; TRHL; Ursin; Oxidized glutathione; Adenine; Nicotinamide; D-Glutamate; N-Acetyl-D-mannosamine; Siroheme; Menaquinone 7; 2-Demethylmenaquinone 8; Menaquinone 8; Ubiquinone-8; Neu5Ac; Nicotinamide ribonucleotide; 1,2-Diacyl-sn-glycerol dioctadecanoyl; Arabinan; Amylose; Melitose; H2O2; Sulfite.